Cardiolipin Biosynthesis CL(i-14:0/a-13:0/a-17:0/i-24:0)[rac] (SMP0358489)

Organism: Homo sapiens
Category: Metabolite Pathway / Metabolic

Summary
Cardiolipin (CL) is an important component of the inner mitochondrial membrane where it constitutes about 20% of the total lipid composition. It is essential for the optimal function of numerous enzymes that are involved in mitochondrial energy metabolism (Wikipedia). Cardiolipin biosynthesis occurs mainly in the mitochondria, but there also exists an alternative synthesis route for CDP-diacylglycerol that takes place in the endoplasmic reticulum. This second route may supplement this pathway. All membrane-localized enzymes are coloured dark green in the image. First, dihydroxyacetone phosphate (or glycerone phosphate) from glycolysis is used by the cytosolic enzyme glycerol-3-phosphate dehydrogenase [NAD(+)] to synthesize sn-glycerol 3-phosphate. Second, the mitochondrial outer membrane enzyme glycerol-3-phosphate acyltransferase esterifies an acyl-group to the sn-1 position of sn-glycerol 3-phosphate to form 1-acyl-sn-glycerol 3-phosphate (lysophosphatidic acid or LPA). Third, the enzyme 1-acyl-sn-glycerol-3-phosphate acyltransferase converts LPA into phosphatidic acid (PA or 1,2-diacyl-sn-glycerol 3-phosphate) by esterifying an acyl-group to the sn-2 position of the glycerol backbone. PA is then transferred to the inner mitochondrial membrane to continue cardiolipin synthesis. Fourth, magnesium-dependent phosphatidate cytidylyltransferase catalyzes the conversion of PA into CDP-diacylglycerol. Fifth, CDP-diacylglycerol--glycerol-3-phosphate 3-phosphatidyltransferase synthesizes phosphatidylglycerophosphate (PGP). Sixth, phosphatidylglycerophosphatase and protein-tyrosine phosphatase dephosphorylates PGP to form phosphatidylglycerol (PG). Last, cardiolipin synthase catalyzes the synthesis of cardiolipin by transferring a phosphatidyl group from a second CDP-diacylglycerol to PG. It requires a divalent metal cation cofactor.

Proteins
Glycerol-3-phosphate dehydrogenase [NAD(+)], cytoplasmic (GPD1, P21695); 1-Acyl-sn-glycerol-3-phosphate acyltransferase epsilon (AGPAT5, Q9NUQ2); Phosphatidate cytidylyltransferase 2 (CDS2, O95674); CDP-diacylglycerol--glycerol-3-phosphate 3-phosphatidyltransferase, mitochondrial (PGS1, Q32NB8); Phosphatidylglycerophosphatase and protein-tyrosine phosphatase 1 (PTPMT1, Q8WUK0); Cardiolipin synthase (CRLS1, Q9UJA2); Glycerol-3-phosphate acyltransferase

Genes in the diagram
GPAM

Metabolites
Anteisotridecanoyl-CoA; CDP-DG(a-17:0/i-24:0); CDP-DG(i-14:0/a-13:0); Coenzyme A; Cytidine monophosphate; Cytidine triphosphate; Dihydroxyacetone phosphate; Glycerol 3-phosphate; Hydrogen Ion; Isotetradecanoyl-CoA; LysoPA(i-14:0/0:0); NAD; NADH; PA(i-14:0/a-13:0); PG(16:0/16:0); PGP(i-14:0/a-13:0); Phosphate; Pyrophosphate; Water

Reactions among these elements
1. Dihydroxyacetone phosphate + NADH => Glycerol 3-phosphate + NAD; catalyst: Glycerol-3-phosphate dehydrogenase [NAD(+)], cytoplasmic (GPD1)
2. Isotetradecanoyl-CoA + Glycerol 3-phosphate => Coenzyme A + LysoPA(i-14:0/0:0); catalyst: Glycerol-3-phosphate acyltransferase (GPAM)
3. LysoPA(i-14:0/0:0) + Anteisotridecanoyl-CoA => PA(i-14:0/a-13:0) + Coenzyme A; catalyst: 1-Acyl-sn-glycerol-3-phosphate acyltransferase epsilon (AGPAT5)
4. Cytidine triphosphate + PA(i-14:0/a-13:0) => Pyrophosphate + CDP-DG(i-14:0/a-13:0); catalyst: Phosphatidate cytidylyltransferase 2 (CDS2)
5. CDP-DG(i-14:0/a-13:0) + Glycerol 3-phosphate => PGP(i-14:0/a-13:0) + Cytidine monophosphate; catalyst: CDP-diacylglycerol--glycerol-3-phosphate 3-phosphatidyltransferase, mitochondrial (PGS1)

References
PMID 16678169, PMID 21173190, PMID 22409430, PMID 18238778, PMID 16460752, PMID 24549054, PMID 7772607, PMID 14702039, PMID 17974005